# Cardiolipin Biosynthesis CL(13:0/i-14:0/i-14:0/22:0) (SMP0197599)

Organism: Homo sapiens
Category: Metabolite Pathway / Metabolic

## Description
Cardiolipin (CL) is an important component of the inner mitochondrial membrane where it constitutes about 20% of the total lipid composition. It is essential for the optimal function of numerous enzymes that are involved in mitochondrial energy metabolism (Wikipedia). Cardiolipin biosynthesis occurs mainly in the mitochondria, but there also exists an alternative synthesis route for CDP-diacylglycerol that takes place in the endoplasmic reticulum. This second route may supplement this pathway. All membrane-localized enzymes are coloured dark green in the image. First, dihydroxyacetone phosphate (or glycerone phosphate) from glycolysis is used by the cytosolic enzyme glycerol-3-phosphate dehydrogenase [NAD(+)] to synthesize sn-glycerol 3-phosphate. Second, the mitochondrial outer membrane enzyme glycerol-3-phosphate acyltransferase esterifies an acyl-group to the sn-1 position of sn-glycerol 3-phosphate to form 1-acyl-sn-glycerol 3-phosphate (lysophosphatidic acid or LPA). Third, the enzyme 1-acyl-sn-glycerol-3-phosphate acyltransferase converts LPA into phosphatidic acid (PA or 1,2-diacyl-sn-glycerol 3-phosphate) by esterifying an acyl-group to the sn-2 position of the glycerol backbone. PA is then transferred to the inner mitochondrial membrane to continue cardiolipin synthesis. Fourth, magnesium-dependent phosphatidate cytidylyltransferase catalyzes the conversion of PA into CDP-diacylglycerol. Fifth, CDP-diacylglycerol--glycerol-3-phosphate 3-phosphatidyltransferase synthesizes phosphatidylglycerophosphate (PGP). Sixth, phosphatidylglycerophosphatase and protein-tyrosine phosphatase dephosphorylates PGP to form phosphatidylglycerol (PG). Last, cardiolipin synthase catalyzes the synthesis of cardiolipin by transferring a phosphatidyl group from a second CDP-diacylglycerol to PG. It requires a divalent metal cation cofactor.

## Reactions among these elements
1. Dihydroxyacetone phosphate + NADH => Glycerol 3-phosphate + NAD; catalysed by Glycerol-3-phosphate dehydrogenase [NAD(+)], cytoplasmic (GPD1)

## Proteins
Glycerol-3-phosphate dehydrogenase [NAD(+)], cytoplasmic (GPD1, P21695); 1-Acyl-sn-glycerol-3-phosphate acyltransferase epsilon (AGPAT5, Q9NUQ2); Phosphatidate cytidylyltransferase 2 (CDS2, O95674); CDP-diacylglycerol--glycerol-3-phosphate 3-phosphatidyltransferase, mitochondrial (PGS1, Q32NB8); Phosphatidylglycerophosphatase and protein-tyrosine phosphatase 1 (PTPMT1, Q8WUK0); Cardiolipin synthase (CRLS1, Q9UJA2); Glycerol-3-phosphate acyltransferase

## Genes in the diagram
GPAM

## Metabolites
Coenzyme A; Cytidine monophosphate; Cytidine triphosphate; Dihydroxyacetone phosphate; Glycerol 3-phosphate; Hydrogen Ion; Isotetradecanoyl-CoA; NAD; NADH; PG(16:0/16:0); Phosphate; Pyrophosphate; Tridecanoyl-CoA; Water

## References
PMID 16678169, PMID 21173190, PMID 22409430, PMID 16460752, PMID 24549054, PMID 7772607, PMID 14702039, PMID 17974005